Selenocompound metabolism - Pseudomonas aeruginosa PAO1
KEGG pathway pae00450
Organism: Pseudomonas aeruginosa PAO1 (Prokaryotes > Bacteria > other Gammaproteobacteria > Pseudomonas)
The steps and any description are KEGG's general ones. This genome's genes are matched to them by orthology.
Class: Metabolism > Metabolism of other amino acids

[Reactions]
  Hydrogen selenide => Selenophosphoric acid. ATP + Hydrogen selenide + H2O <=> AMP + Selenophosphoric acid + Orthophosphate (R03595, EC 2.7.9.3). Catalysed by selenide, water dikinase: selD (PA1642).
  L-Seryl-tRNA(Sec) + Selenophosphoric acid => L-Selenocysteinyl-tRNA(Sec). L-Seryl-tRNA(Sec) + Selenophosphoric acid <=> L-Selenocysteinyl-tRNA(Sec) + Orthophosphate (R08219, EC 2.9.1.1). Catalysed by L-seryl-tRNA(Ser) seleniumtransferase: selA (PA4808).
  Selenate => Adenylyl selenate. ATP + Selenate <=> Diphosphate + Adenylyl selenate (R04929, EC 2.7.7.4). Catalysed by bifunctional enzyme CysN/CysC: cysN (PA4442); sulfate adenylyltransferase subunit 2: cysD (PA4443).
  Se-Methyl-L-selenocysteine => Methaneselenol. Se-Methyl-L-selenocysteine + H2O <=> Pyruvate + Ammonia + Methaneselenol (R09366, EC 4.4.1.1). Catalysed by cystathionine gamma-lyase: PA0400.
  Selenohomocysteine => L-Selenomethionine. Selenohomocysteine + 5-Methyltetrahydropteroyltri-L-glutamate <=> L-Selenomethionine + Tetrahydropteroyltri-L-glutamate (R09365, EC 2.1.1.13, 2.1.1.14). Catalysed by 5-methyltetrahydrofolate--homocysteine methyltransferase: metH (PA1843); 5-methyltetrahydropteroyltriglutamate--homocysteine methyltransferase: metE (PA1927).
  L-Selenomethionine => Methaneselenol. L-Selenomethionine + H2O <=> Methaneselenol + Ammonia + 2-Oxobutanoate (R04770, EC 4.4.1.1). Catalysed by cystathionine gamma-lyase: PA0400.
  L-Selenomethionine => Selenomethionyl-tRNA(Met). ATP + L-Selenomethionine + tRNA(Met) <=> AMP + Diphosphate + Selenomethionyl-tRNA(Met) (R04773, EC 6.1.1.10). Catalysed by methionyl-tRNA synthetase: metG (PA3482).
  Selenite => Hydrogen selenide. Hydrogen selenide + 3 NADP+ + 3 H2O <=> Selenite + 3 NADPH + 5 H+ (R03596, EC 1.8.1.9). Catalysed by thioredoxin reductase (NADPH): trxB1 (PA2616).
  Methylselenic acid => Methaneselenol. 2 NADPH + 2 H+ + Methylselenic acid <=> 2 NADP+ + 2 H2O + Methaneselenol (R09372, EC 1.8.1.9). Catalysed by thioredoxin reductase (NADPH): trxB1.

[Compounds on the reference map, across all species]
Protein; L-Alanine; Hydrogen selenide; Dimethyl selenide; Selenophosphoric acid; L-Selenomethionine; Selenomethionyl-tRNA(Met); Selenite; Adenylyl selenate; L-Selenocysteine; Se-Methyl-L-selenocysteine; Se-Methylselenomethionine; gamma-Glutamyl-Se-methylselenocysteine; Selenate; Selenohomocysteine; L-Selenocystathionine; Methaneselenol; L-Seryl-tRNA(Sec); L-Selenocysteinyl-tRNA(Sec); O-Phosphoseryl-tRNA(Sec); Selenodiglutathione; Glutathioselenol; Trimethylselenonium; 1-Methylseleno-N-acetyl-D-galactosamine; Methylselenic acid; Methylselenopyruvate; Methylselenocysteine Se-oxide

[References]
  Hoefig CS et al. Comparison of different selenocompounds with respect to nutritional value vs. toxicity using liver cells in culture. J Nutr Biochem 22:945-55 (2011) doi:10.1016/j.jnutbio.2010.08.006
  McKenzie MJ et al. Accumulation of an organic anticancer selenium compound in a transgenic Solanaceous species shows wider applicability of the selenocysteine methyltransferase transgene from selenium hyperaccumulators. Transgenic Res 18:407-24 (2009) doi:10.1007/s11248-008-9233-0
  Pinto JT et al. Chemopreventive mechanisms of alpha-keto acid metabolites of naturally occurring organoselenium compounds. Amino Acids 41:29-41 (2011) doi:10.1007/s00726-010-0578-3
  Suzuki KT et al. Selenocysteine beta-lyase and methylselenol demethylase in the metabolism of Se-methylated selenocompounds into selenide. Biochim Biophys Acta 1770:1053-61 (2007) doi:10.1016/j.bbagen.2007.03.007
  Gromer S and Gross JH. Methylseleninate is a substrate rather than an inhibitor of mammalian thioredoxin reductase. Implications for the antitumor effects of selenium. J Biol Chem 277:9701-6 (2002) doi:10.1074/jbc.M109234200
